Results_151012_ethanol_0.25_iMM904_NADcorrected_1127_FTHFLm_g_m_n_c (tlawrence3/Tasmanian-Devil): Glycine, serine and threonine metabolism
Organism: Saccharomyces cerevisiae S288C
7 reactions and 6 genes.
The model file names no subsystems; reactions are grouped by the subsystem or pathway that their identifiers have in BiGG, VMH, KEGG or MetaCyc, so a group may be only a fragment of its pathway.

1. Glycine hydroxymethyltransferase  reversible  mitochondrial, EC 2.1.2.1
   L_Serine + 5 6 7 8 Tetrahydrofolate ⇌ Glycine + 5 10 Methylenetetrahydrofolate  (mitochondrion)
   Genes: SHM1 [YBR263W]

2. 5 aminolevulinate synthase, EC 2.3.1.37
   Glycine + Succinyl_CoA → 5 Amino 4 oxopentanoate + CO2 + Coenzyme_A  (mitochondrion)
   Genes: HEM1 [YDR232W]

3. Glycine cleavage complex  lipoamide   mitochondrial, EC 1.4.4.2
   Glycine + Lipoamide ⇌ S_aminomethyldihydrolipoamide + CO2  (mitochondrion)
   Genes: GCV1 [YDR019C] and GCV2 [YMR189W] and GCV3 [YAL044C] and LPD1 [YFL018C]

4. Glycine cleavage system  lipoamide  irreversible  mitochondrial, EC 2.1.2.10
   S_aminomethyldihydrolipoamide + 5 6 7 8 Tetrahydrofolate → Dihydrolipoamide + 5 10 Methylenetetrahydrofolate  (mitochondrion)
   Genes: GCV1 [YDR019C] and GCV2 [YMR189W] and GCV3 [YAL044C] and LPD1 [YFL018C]

5. Glycine cleavage complex  lipoylprotein   mitochondrial, EC 1.4.4.2
   Glycine + Lipoylprotein ⇌ S_Aminomethyldihydrolipoylprotein + CO2  (mitochondrion)
   Genes: GCV1 [YDR019C] and GCV2 [YMR189W] and GCV3 [YAL044C] and LPD1 [YFL018C]

6. Glycine cleavage complex  lipoylprotein  irreversible  mitochondrial, EC 2.1.2.10
   S_Aminomethyldihydrolipoylprotein + 5 6 7 8 Tetrahydrofolate → Dihydrolipolprotein + 5 10 Methylenetetrahydrofolate  (mitochondrion)
   Genes: GCV1 [YDR019C] and GCV2 [YMR189W] and GCV3 [YAL044C] and LPD1 [YFL018C]

7. Glycine cleavage complex  lipoylprotein   mitochondrial, EC 1.8.1.4
   Dihydrolipolprotein ⇌ Lipoylprotein  (mitochondrion)
   Genes: GCV1 [YDR019C] and GCV2 [YMR189W] and GCV3 [YAL044C] and LPD1 [YFL018C]

Genes: HEM1, GCV1, GCV2, GCV3, LPD1, SHM1